Path2Models BMID000000142549: Pyruvate metabolism
Organism: Streptococcus parasanguinis FW213
27 reactions and 26 genes.
The model assigns no subsystems; reactions are grouped by the KEGG pathway of their KEGG reaction, so a group may be only a fragment of its pathway. Arrows are two-way because the pipeline did not curate directions.

1. (R)-S-Lactoylglutathione methylglyoxal-lyase (isomerizing) (MNXR3231_i), EC 4.4.1.5
   methylglyoxal + glutathione ⇌ (R)-S-lactoylglutathionate(1-)  (intracellular)
   Genes: Spaf_0816

2. Acetyl-CoA:carbon-dioxide ligase (ADP-forming) (MNXR358_i), EC 6.4.1.2
   H(+) + malonyl-CoA(5-) + ADP + phosphate ⇌ acetyl-CoA(4-) + ATP + bicarbonate  (intracellular)
   Genes: Spaf_0159 or Spaf_0161 or Spaf_0162 or Spaf_0163

3. acetyl-CoA:enzyme N6-(dihydrolipoyl)lysine S-acetyltransferase (MNXR15075_i), EC 2.3.1.12
   dihydrolipoylprotein + acetyl-CoA(4-) ⇌ CoA + [Dihydrolipoyllysine-residue acetyltransferase] S-acetyldihydrolipoyllysine  (intracellular)
   Genes: Spaf_1061 or Spaf_1060 or Spaf_1062 or Spaf_1063

4. R03270 (MNXR59470_i), EC 1.2.4.1
   H(+) + [Dihydrolipoyllysine-residue acetyltransferase] S-acetyldihydrolipoyllysine + Thiamine diphosphate ⇌ 2-Hydroxyethyl-ThPP + Enzyme N6-(lipoyl)lysine  (intracellular)
   Genes: Spaf_1062 or Spaf_1063 or Spaf_1060 or Spaf_1061

5. pyruvate:thiamin diphosphate acetaldehydetransferase (decarboxylating) (MNXR59103_i), EC 1.2.4.1, 2.2.1.6, 4.1.1.1
   H(+) + H(+) + pyruvate + Thiamine diphosphate ⇌ CO(2) + 2-Hydroxyethyl-ThPP  (intracellular)
   Genes: Spaf_1062 or Spaf_1063 or Spaf_0509 or Spaf_0510 or Spaf_1060 or Spaf_1061

6. phosphate:oxaloacetate carboxy-lyase (adding phosphate;phosphoenolpyruvate-forming) (MNXR4381_i), EC 4.1.1.31
   H(+) + oxaloacetate + phosphate ⇌ CO(2) + H2O + phosphoenolpyruvate  (intracellular)
   Genes: Spaf_1440

7. Pyruvate:oxygen 2-oxidoreductase (phosphorylating) (MNXR4372_i), EC 1.2.3.3
   H(+) + pyruvate + dioxygen + phosphate ⇌ CO(2) + hydrogen peroxide + acetyl phosphate(2-)  (intracellular)
   Genes: Spaf_1788

8. acetyl-CoA:phosphate acetyltransferase (MNXR4502_i), EC 2.3.1.8
   CoA + acetyl phosphate(2-) ⇌ acetyl-CoA(4-) + phosphate  (intracellular)
   Genes: Spaf_0992

9. acetyl-CoA:3-methyl-2-oxobutanoate C-acetyltransferase (thioester-hydrolysing, carboxymethyl-forming) (MNXR3135_i), EC 2.3.3.13, 4.1.3.12
   H2O + acetyl-CoA(4-) + 3-methyl-2-oxobutanoate ⇌ H(+) + CoA + (2S)-2-isopropylmalate(2-)  (intracellular)
   Genes: Spaf_0961

10. acetaldehyde:NAD+ oxidoreductase (CoA-acetylating) (MNXR353_i), EC 1.2.1.10
   H(+) + NADH(2-) + acetyl-CoA(4-) ⇌ CoA + acetaldehyde + NAD(+)  (intracellular)
   Genes: Spaf_0058

11. (S)-Lactate:NAD+ oxidoreductase (MNXR3215_i), EC 1.1.1.27
   H(+) + NADH(2-) + pyruvate ⇌ (S)-lactate + NAD(+)  (intracellular)
   Genes: Spaf_0644 or Spaf_0976

12. (S)-Lactate:ferricytochrome-c 2-oxidoreductase (MNXR3190_i), EC 1.1.2.3
   2 H(+) + pyruvate + 2 ferrocytochrome c ⇌ (S)-lactate + 2 ferricytochrome c  (intracellular)
   Genes: Spaf_0644 or Spaf_0976

13. (S)-Lactate:oxaloacetate oxidoreductase (MNXR6946_i), EC 1.1.99.7
   pyruvate + (S)-malate ⇌ (S)-lactate + oxaloacetate  (intracellular)
   Genes: Spaf_0644 or Spaf_0976

14. ATP:oxaloacetate carboxy-lyase (transphosphorylating;phosphoenolpyruvate-forming) (MNXR4383_i), EC 4.1.1.49
   CO(2) + ADP + phosphoenolpyruvate ⇌ ATP + oxaloacetate  (intracellular)
   Genes: Spaf_1440

15. GTP:oxaloacetate carboxy-lyase (adding GTP;phosphoenolpyruvate-forming) (MNXR55831_i), EC 4.1.1.32
   H(+) + oxaloacetate + GTP ⇌ CO(2) + GDP(2-) + phosphoenolpyruvate  (intracellular)
   Genes: Spaf_1440

16. pyruvate:ferredoxin 2-oxidoreductase (CoA-acetylating) (MNXR56605_i), EC 1.2.7.-, 1.2.7.1
   H(+) + CO(2) + reduced ferredoxin + acetyl-CoA(4-) ⇌ CoA + oxidized ferredoxin + pyruvate  (intracellular)
   Genes: Spaf_0357 or Spaf_1060 or Spaf_1061 or Spaf_1062 or Spaf_1063 or Spaf_1817

17. ATP:pyruvate 2-O-phosphotransferase (MNXR4545_i), EC 2.7.1.40
   pyruvate + ATP ⇌ H(+) + ADP + phosphoenolpyruvate  (intracellular)
   Genes: Spaf_0783

18. ATP:pyruvate,phosphate phosphotransferase (MNXR4389_i), EC 2.7.9.1
   pyruvate + ATP + phosphate ⇌ H(+) + diphosphate(3-) + AMP + phosphoenolpyruvate  (intracellular)
   Genes: Spaf_1269

19. NTP:pyruvate O2-phosphotransferase (MNXR15015_i), EC 2.7.1.40
   pyruvate + ribonucleoside triphosphate ⇌ ribonucleoside diphosphate + phosphoenolpyruvate  (intracellular)
   Genes: Spaf_0783

20. ITP:oxaloacetate carboxy-lyase (adding ITP; phosphoenolpyruvate-forming) (MNXR57656_i), EC 4.1.1.32, 4.1.1.49
   H(+) + CO(2) + phosphoenolpyruvate + IDP ⇌ ITP(3-) + oxaloacetate  (intracellular)
   Genes: Spaf_1440

21. ATP:pyruvate,water phosphotransferase (MNXR4414_i), EC 2.7.9.2
   H2O + pyruvate + ATP ⇌ 2 H(+) + AMP + phosphoenolpyruvate + phosphate  (intracellular)
   Genes: Spaf_0783

22. diphosphate:acetate phosphotransferase (MNXR8294_i), EC 2.7.2.12
   acetyl phosphate(2-) + phosphate ⇌ diphosphate(3-) + acetate  (intracellular)
   Genes: Spaf_0293

23. ATP:acetate phosphotransferase (MNXR390_i), EC 2.7.2.1, 2.7.2.15
   acetyl phosphate(2-) + ADP ⇌ acetate + ATP  (intracellular)
   Genes: Spaf_0293

24. Acetyl phosphate phosphohydrolase (MNXR461_i), EC 3.6.1.7
   H2O + acetyl phosphate(2-) ⇌ H(+) + acetate + phosphate  (intracellular)
   Genes: Spaf_1599

25. Acetyl-CoA:formate C-acetyltransferase (MNXR4175_i), EC 1.97.1.4, 2.3.1.54
   CoA + pyruvate ⇌ acetyl-CoA(4-) + formate  (intracellular)
   Genes: Spaf_0357 or Spaf_1817 or Spaf_1060 or Spaf_1061 or Spaf_1062 or Spaf_1063

26. enzyme N6-(dihydrolipoyl)lysine:NAD+ oxidoreductase (MNXR60456_i), EC 1.8.1.4
   H(+) + NADH(2-) + Enzyme N6-(lipoyl)lysine ⇌ dihydrolipoylprotein + NAD(+)  (intracellular)
   Genes: Spaf_1060 or Spaf_1061 or Spaf_1062 or Spaf_1063

27. Succinate:ubiquinone oxidoreductase (MNXR35686_i), EC 1.3.5.1
   succinate(2-) + Ubiquinone ⇌ Ubiquinol + fumarate(2-)  (intracellular)
   Genes: Spaf_0869 or Spaf_1344

Genes: Spaf_1062, Spaf_1063, Spaf_0509, Spaf_0510, Spaf_1060, Spaf_1061, Spaf_0644, Spaf_0976, Spaf_0783, Spaf_0961, Spaf_0058, Spaf_0992, Spaf_0293, Spaf_1440, Spaf_1269, Spaf_0816, Spaf_0357, Spaf_1817, Spaf_1788, Spaf_0159, Spaf_0161, Spaf_0162, Spaf_0163, Spaf_1599, Spaf_0869, Spaf_1344